modelKMX_Inulinase (edkerk/pcSecYeastSpecies): Reactions with no subsystem (part 37 of 106)
Organism: an organism or community that the file does not name
17131 reactions and 738 genes.

8082. KLMA_80238_ERAD2B
   KLMA_80238_misf → KLMA_80238_misf_G1  (endoplasmic reticulum)

8083. KLMA_80238_ER no real function3
   KLMA_80238_misf_G1 → KLMA_80238_misf_G2  (endoplasmic reticulum)

8084. KLMA_80238_ER no real function4
   KLMA_80238_misf_G2 → KLMA_80238_misf_G3  (endoplasmic reticulum)

8085. KLMA 80238 GPImisfoldII
   KLMA_80238_misf_G3 → KLMA_80238_misf_G4  (endoplasmic reticulum)

8086. KLMA_80238_Survaliancecplx formation of misfoled protein_Yos9p_Hrd3p_Hrd1p_Usa1p_Der1p
   KLMA_80238_misf_G4 → KLMA_80238_misf_G5  (endoplasmic reticulum)

8087. KLMA 80238 ERAD sec Dsk2p Rad23p Uba1p complex
   KLMA 80238 misf G6 → KLMA 80238 misfolding  (cytoplasm)

8088. KLMA_80238_degradation_misfolding_c
   KLMA 80238 misfolding → KLMA 80238 subunit  (cytoplasm)

8089. r_KLMA_80238_subunit_degradation
   373 ATP + 373 H2O + KLMA 80238 subunit → 373 H+ + 373 ADP + 373 phosphate + 20 L-glycine + 21 L-serine + 17 L-glutamate + 11 L-glutamine + 25 L-aspartate + 15 L-alanine + 15 L-asparagine + 11 L-arginine + 14 L-threonine + 5 L-cysteine + 7 L-tryptophan + 7 L-methionine + 18 L-leucine + 17 L-valine + 10 L-isoleucine + 21 L-lysine + 24 L-proline + 7 L-histidine + 14 L-phenylalanine + 9 L-tyrosine  (cytoplasm)

8090. KLMA_80238_cycle_accumulation
   KLMA_80238_misf → KLMA_80238_misf2  (endoplasmic reticulum)

8091. KLMA_80238 Mature
   KLMA_80238[Golgi] → KLMA 80238 mature[Golgi]  (Golgi)

8092. KLMA_80273_ERAD2B
   KLMA_80273_misf → KLMA_80273_misf_G1  (endoplasmic reticulum)

8093. KLMA_80273_ER no real function3
   KLMA_80273_misf_G1 → KLMA_80273_misf_G2  (endoplasmic reticulum)

8094. KLMA_80273_ER no real function4
   KLMA_80273_misf_G2 → KLMA_80273_misf_G3  (endoplasmic reticulum)

8095. KLMA 80273 GPImisfoldII
   KLMA_80273_misf_G3 → KLMA_80273_misf_G4  (endoplasmic reticulum)

8096. KLMA_80273_Survaliancecplx formation of misfoled protein_Yos9p_Hrd3p_Hrd1p_Usa1p_Der1p
   KLMA_80273_misf_G4 → KLMA_80273_misf_G5  (endoplasmic reticulum)

8097. KLMA 80273 ERAD sec Dsk2p Rad23p Uba1p complex
   KLMA 80273 misf G6 → KLMA 80273 misfolding  (cytoplasm)

8098. KLMA_80273_degradation_misfolding_c
   KLMA 80273 misfolding → KLMA 80273 subunit  (cytoplasm)

8099. r_KLMA_80273_subunit_degradation
   743 ATP + 743 H2O + KLMA 80273 subunit → 743 H+ + 743 ADP + 743 phosphate + 47 L-glycine + 49 L-serine + 23 L-glutamate + 19 L-glutamine + 23 L-aspartate + 45 L-alanine + 21 L-asparagine + 18 L-arginine + 40 L-threonine + 9 L-cysteine + 7 L-tryptophan + 19 L-methionine + 53 L-leucine + 40 L-valine + 49 L-isoleucine + 27 L-lysine + 20 L-proline + 9 L-histidine + 38 L-phenylalanine + 17 L-tyrosine  (cytoplasm)

8100. KLMA_80273_cycle_accumulation
   KLMA_80273_misf → KLMA_80273_misf2  (endoplasmic reticulum)

8101. KLMA_80273 Mature
   KLMA_80273[Golgi] → KLMA 80273 mature[Golgi]  (Golgi)

8102. KLMA 80276 M9 ERAD2B
   KLMA_80276_M9_misf → KLMA_80276_M9_misf_G1  (endoplasmic reticulum)

8103. KLMA 80276 M9 GPImisfoldII
   KLMA_80276_M9_misf_G3 → KLMA_80276_M9_misf_G4  (endoplasmic reticulum)

8104. KLMA_80276_M9_Survaliancecplx formation of misfoled protein_Yos9p_Hrd3p_Hrd1p_Usa1p_Der1p
   KLMA_80276_M9_misf_G4 → KLMA_80276_M9_misf_G5  (endoplasmic reticulum)

8105. KLMA_80276_degradation_misfolding_c
   KLMA 80276 misfolding → KLMA 80276 subunit  (cytoplasm)

8106. r_KLMA_80276_subunit_degradation
   539 ATP + 539 H2O + KLMA 80276 subunit → 539 H+ + 539 ADP + 539 phosphate + 29 L-glycine + 28 L-serine + 18 L-glutamate + 11 L-glutamine + 16 L-aspartate + 16 L-alanine + 18 L-asparagine + 14 L-arginine + 22 L-threonine + 10 L-cysteine + 11 L-tryptophan + 10 L-methionine + 67 L-leucine + 19 L-valine + 30 L-isoleucine + 20 L-lysine + 18 L-proline + 8 L-histidine + 23 L-phenylalanine + 28 L-tyrosine  (cytoplasm)

8107. KLMA 80276 M9 cycle accumulation
   KLMA_80276_M9_misf → KLMA_80276_M9_misf2  (endoplasmic reticulum)

8108. KLMA 80276 M8 GLNG Golgi N linked glycosylation I sec Och1p complex
   3 GDP-alpha-D-mannose[Golgi] + KLMA 80276 M8[Golgi] → 3 GDP[Golgi] + KLMA 80276 M8 GNG G1[Golgi]  (Golgi)

8109. KLMA 80276 M8 GLNG Golgi N linked glycosylation II sec MPOLI complex
   3 GDP-alpha-D-mannose[Golgi] + KLMA 80276 M8 GNG G1[Golgi] → 3 GDP[Golgi] + KLMA 80276 M8 GNG G2[Golgi]  (Golgi)

8110. KLMA 80276 M8 GLNG Golgi N linked glycosylation III sec MPoLII complex
   23.4 GDP-alpha-D-mannose[Golgi] + KLMA 80276 M8 GNG G2[Golgi] → 23.4 GDP[Golgi] + KLMA 80276 M8 GNG G3[Golgi]  (Golgi)

8111. KLMA 80276 M8 GLNG Golgi N linked glycosylation II sec Mnn1p Mnn2p Mnn5p complex
   3 GDP-alpha-D-mannose[Golgi] + KLMA 80276 M8 GNG G3[Golgi] → 3 GDP[Golgi] + KLMA 80276 M8 GNG G4[Golgi]  (Golgi)

8112. KLMA_80276_M8_GNG_G4 Mature
   KLMA 80276 M8 GNG G4[Golgi] → KLMA 80276 M8 GNG G4 mature[Golgi]  (Golgi)

8113. KLMA 80292 M9 ERAD2B
   KLMA_80292_M9_misf → KLMA_80292_M9_misf_G1  (endoplasmic reticulum)

8114. KLMA 80292 M9 GPImisfoldII
   KLMA_80292_M9_misf_G3 → KLMA_80292_M9_misf_G4  (endoplasmic reticulum)

8115. KLMA 80292 M9 sec Cue1p Ubc6p Ubc7p Hrd1p Hrd3p Der1p complex
   KLMA_80292_M9_misf_G4 → KLMA_80292_M9_misf_G5  (endoplasmic reticulum)

8116. KLMA 80292 M9 ERADM2 sec Cue1p Ubc6p Ubc7p Doa10p complex
   KLMA_80292_M9_misf_G4 → KLMA_80292_M9_misf_G5  (endoplasmic reticulum)

8117. KLMA_80292_degradation_misfolding_c
   KLMA 80292 misfolding → KLMA 80292 subunit  (cytoplasm)

8118. r_KLMA_80292_subunit_degradation
   642 ATP + 642 H2O + KLMA 80292 subunit → 642 H+ + 642 ADP + 642 phosphate + 29 L-glycine + 35 L-serine + 25 L-glutamate + 19 L-glutamine + 26 L-aspartate + 29 L-alanine + 12 L-asparagine + 21 L-arginine + 21 L-threonine + 7 L-cysteine + 14 L-tryptophan + 11 L-methionine + 52 L-leucine + 44 L-valine + 33 L-isoleucine + 35 L-lysine + 24 L-proline + 11 L-histidine + 24 L-phenylalanine + 23 L-tyrosine  (cytoplasm)

8119. KLMA 80292 M9 cycle accumulation
   KLMA_80292_M9_misf → KLMA_80292_M9_misf2  (endoplasmic reticulum)

8120. KLMA 80292 M8 GLNG Golgi N linked glycosylation I sec Och1p complex
   GDP-alpha-D-mannose[Golgi] + KLMA 80292 M8[Golgi] → GDP[Golgi] + KLMA 80292 M8 GNG G1[Golgi]  (Golgi)

8121. KLMA 80292 M8 GLNG Golgi N linked glycosylation II sec MPOLI complex
   GDP-alpha-D-mannose[Golgi] + KLMA 80292 M8 GNG G1[Golgi] → GDP[Golgi] + KLMA 80292 M8 GNG G2[Golgi]  (Golgi)

8122. KLMA 80292 M8 GLNG Golgi N linked glycosylation III sec MPoLII complex
   7.8 GDP-alpha-D-mannose[Golgi] + KLMA 80292 M8 GNG G2[Golgi] → 7.8 GDP[Golgi] + KLMA 80292 M8 GNG G3[Golgi]  (Golgi)

8123. KLMA 80292 M8 GLNG Golgi N linked glycosylation II sec Mnn1p Mnn2p Mnn5p complex
   GDP-alpha-D-mannose[Golgi] + KLMA 80292 M8 GNG G3[Golgi] → GDP[Golgi] + KLMA 80292 M8 GNG G4[Golgi]  (Golgi)

8124. KLMA_80292_M8_GNG_G4 Mature
   KLMA 80292 M8 GNG G4[Golgi] → KLMA 80292 M8 GNG G4 mature[Golgi]  (Golgi)

8125. KLMA_80292_M8_GNG_G4_mature_GLER3_final demand
   KLMA_80292_mature → KLMA_80292_folding  (endoplasmic reticulum)

8126. KLMA_80296 folding into m
   KLMA 80296 peptide → KLMA 80296 folding  (mitochondrion)

8127. KLMA_80296 Misfolding
   KLMA 80296 folding → KLMA 80296 misfolding  (mitochondrion)

8128. KLMA_80296 Misfolding
   KLMA 80296 misfolding → KLMA 80296 subunit  (mitochondrion)

8129. KLMA 80322 OG M1 ERAD2B
   KLMA_80322_OG_M1_misf → KLMA_80322_OG_M1_misf_G1  (endoplasmic reticulum)

8130. KLMA_80322_OG_M1_ER no real function3
   KLMA_80322_OG_M1_misf_G1 → KLMA_80322_OG_M1_misf_G2  (endoplasmic reticulum)

8131. KLMA_80322_OG_M1_ER no real function4
   KLMA_80322_OG_M1_misf_G2 → KLMA_80322_OG_M1_misf_G3  (endoplasmic reticulum)

8132. KLMA 80322 OG M1 GPImisfoldII
   KLMA_80322_OG_M1_misf_G3 → KLMA_80322_OG_M1_misf_G4  (endoplasmic reticulum)

8133. KLMA_80322_OG_M1_Survaliancecplx formation of misfoled protein_Yos9p_Hrd3p_Hrd1p_Usa1p_Der1p
   KLMA_80322_OG_M1_misf_G4 → KLMA_80322_OG_M1_misf_G5  (endoplasmic reticulum)

8134. KLMA_80322_degradation_misfolding_c
   KLMA 80322 misfolding → KLMA 80322 subunit  (cytoplasm)

8135. r_KLMA_80322_subunit_degradation
   53 ATP + 53 H2O + KLMA 80322 subunit → 53 H+ + 53 ADP + 53 phosphate + 2 L-glycine + 2 L-serine + 5 L-alanine + 2 L-asparagine + 2 L-arginine + 2 L-tryptophan + 3 L-methionine + 4 L-leucine + 3 L-valine + 3 L-isoleucine + 3 L-lysine + 4 L-proline + L-histidine + 3 L-phenylalanine + 3 L-tyrosine  (cytoplasm)

8136. KLMA 80322 OG M1 cycle accumulation
   KLMA_80322_OG_M1_misf → KLMA_80322_OG_M1_misf2  (endoplasmic reticulum)

8137. KLMA 80322 OG M1 GLOG Golgi O linked manosylation I sec Kre2p ktr1p ktr3p complex
   3 GDP-alpha-D-mannose[Golgi] + KLMA 80322 OG M1[Golgi] → 3 GDP[Golgi] + KLMA 80322 OG M1 GOG G1[Golgi]  (Golgi)

8138. KLMA 80322 OG M1 GLOG Golgi O linked manosylation II sec Mnn1p complex
   2 GDP-alpha-D-mannose[Golgi] + KLMA 80322 OG M1 GOG G1[Golgi] → 2 GDP[Golgi] + KLMA 80322 OG M1 GOG G2[Golgi]  (Golgi)

8139. KLMA_80322_OG_M1_GOG_G2 Mature
   KLMA 80322 OG M1 GOG G2[Golgi] → KLMA 80322 OG M1 GOG G2 mature[Golgi]  (Golgi)

8140. KLMA_80336 folding into m
   KLMA 80336 peptide → KLMA 80336 folding  (mitochondrion)

8141. KLMA_80336 Misfolding
   KLMA 80336 folding → KLMA 80336 misfolding  (mitochondrion)

8142. KLMA_80336 Misfolding
   KLMA 80336 misfolding → KLMA 80336 subunit  (mitochondrion)

8143. KLMA 80337 GPI G6 ERAD2B
   KLMA_80337_GPI_G6_misf → KLMA_80337_GPI_G6_misf_G1  (endoplasmic reticulum)

8144. KLMA_80337_GPI_G6_ER no real function3
   KLMA_80337_GPI_G6_misf_G1 → KLMA_80337_GPI_G6_misf_G2  (endoplasmic reticulum)

8145. KLMA_80337_GPI_G6_ER no real function4
   KLMA_80337_GPI_G6_misf_G2 → KLMA_80337_GPI_G6_misf_G3  (endoplasmic reticulum)

8146. KLMA 80337 GPI G6 sec Cue1p Ubc6p Ubc7p Hrd1p Hrd3p Der1p complex
   KLMA_80337_GPI_G6_misf_G4 → KLMA_80337_GPI_G6_misf_G5  (endoplasmic reticulum)

8147. KLMA 80337 GPI G6 ERADM2 sec Cue1p Ubc6p Ubc7p Doa10p complex
   KLMA_80337_GPI_G6_misf_G4 → KLMA_80337_GPI_G6_misf_G5  (endoplasmic reticulum)

8148. KLMA 80337 GPI G6 ERAD sec Dsk2p Rad23p Uba1p complex
   KLMA 80337 GPI G6 misf G6 → KLMA 80337 misfolding  (cytoplasm)

8149. KLMA_80337_degradation_misfolding_c
   KLMA 80337 misfolding → KLMA 80337 subunit  (cytoplasm)

8150. r_KLMA_80337_subunit_degradation
   114 ATP + 114 H2O + KLMA 80337 subunit → 114 H+ + 114 ADP + 114 phosphate + 7 L-glycine + 9 L-serine + 2 L-glutamate + 5 L-glutamine + 3 L-aspartate + 10 L-alanine + 3 L-asparagine + 4 L-arginine + 3 L-threonine + 2 L-methionine + 10 L-leucine + 10 L-valine + 3 L-isoleucine + 8 L-lysine + 3 L-proline + L-histidine + 5 L-phenylalanine + L-tyrosine  (cytoplasm)

8151. KLMA 80337 GPI G6 cycle accumulation
   KLMA_80337_GPI_G6_misf → KLMA_80337_GPI_G6_misf2  (endoplasmic reticulum)

8152. KLMA_80337_GPI_G6 Mature
   KLMA 80337 GPI G6[Golgi] → KLMA 80337 GPI G6 mature[Golgi]  (Golgi)

8153. KLMA_80375 folding into m
   KLMA 80375 peptide → KLMA 80375 folding  (mitochondrion)

8154. KLMA_80375 Misfolding
   KLMA 80375 folding → KLMA 80375 misfolding  (mitochondrion)

8155. KLMA_80375 Misfolding
   KLMA 80375 misfolding → KLMA 80375 subunit  (mitochondrion)

8156. KLMA 80379 M9 ERAD2B
   KLMA_80379_M9_misf → KLMA_80379_M9_misf_G1  (endoplasmic reticulum)

8157. KLMA 80379 M9 GPImisfoldII
   KLMA_80379_M9_misf_G3 → KLMA_80379_M9_misf_G4  (endoplasmic reticulum)

8158. KLMA 80379 M9 sec Cue1p Ubc6p Ubc7p Hrd1p Hrd3p Der1p complex
   KLMA_80379_M9_misf_G4 → KLMA_80379_M9_misf_G5  (endoplasmic reticulum)

8159. KLMA 80379 M9 ERADM2 sec Cue1p Ubc6p Ubc7p Doa10p complex
   KLMA_80379_M9_misf_G4 → KLMA_80379_M9_misf_G5  (endoplasmic reticulum)

8160. KLMA_80379_degradation_misfolding_c
   KLMA 80379 misfolding → KLMA 80379 subunit  (cytoplasm)

8161. r_KLMA_80379_subunit_degradation
   582 ATP + 582 H2O + KLMA 80379 subunit → 582 H+ + 582 ADP + 582 phosphate + 13 L-glycine + 30 L-serine + 18 L-glutamate + 13 L-glutamine + 10 L-aspartate + 32 L-alanine + 18 L-asparagine + 16 L-arginine + 25 L-threonine + 8 L-cysteine + 13 L-tryptophan + 16 L-methionine + 56 L-leucine + 45 L-valine + 29 L-isoleucine + 20 L-lysine + 23 L-proline + 10 L-histidine + 28 L-phenylalanine + 26 L-tyrosine  (cytoplasm)

8162. KLMA 80379 M9 cycle accumulation
   KLMA_80379_M9_misf → KLMA_80379_M9_misf2  (endoplasmic reticulum)

8163. KLMA 80379 M8 GLNG Golgi N linked glycosylation I sec Och1p complex
   GDP-alpha-D-mannose[Golgi] + KLMA 80379 M8[Golgi] → GDP[Golgi] + KLMA 80379 M8 GNG G1[Golgi]  (Golgi)

8164. KLMA 80379 M8 GLNG Golgi N linked glycosylation II sec MPOLI complex
   GDP-alpha-D-mannose[Golgi] + KLMA 80379 M8 GNG G1[Golgi] → GDP[Golgi] + KLMA 80379 M8 GNG G2[Golgi]  (Golgi)

8165. KLMA 80379 M8 GLNG Golgi N linked glycosylation III sec MPoLII complex
   7.8 GDP-alpha-D-mannose[Golgi] + KLMA 80379 M8 GNG G2[Golgi] → 7.8 GDP[Golgi] + KLMA 80379 M8 GNG G3[Golgi]  (Golgi)

8166. KLMA 80379 M8 GLNG Golgi N linked glycosylation II sec Mnn1p Mnn2p Mnn5p complex
   GDP-alpha-D-mannose[Golgi] + KLMA 80379 M8 GNG G3[Golgi] → GDP[Golgi] + KLMA 80379 M8 GNG G4[Golgi]  (Golgi)

8167. KLMA_80379_M8_GNG_G4 Mature
   KLMA 80379 M8 GNG G4[Golgi] → KLMA 80379 M8 GNG G4 mature[Golgi]  (Golgi)

8168. KLMA_80389_ERAD2B
   KLMA_80389_misf → KLMA_80389_misf_G1  (endoplasmic reticulum)

8169. KLMA_80389_ER no real function3
   KLMA_80389_misf_G1 → KLMA_80389_misf_G2  (endoplasmic reticulum)

8170. KLMA_80389_ER no real function4
   KLMA_80389_misf_G2 → KLMA_80389_misf_G3  (endoplasmic reticulum)

8171. KLMA 80389 GPImisfoldII
   KLMA_80389_misf_G3 → KLMA_80389_misf_G4  (endoplasmic reticulum)

8172. KLMA_80389_Survaliancecplx formation of misfoled protein_Yos9p_Hrd3p_Hrd1p_Usa1p_Der1p
   KLMA_80389_misf_G4 → KLMA_80389_misf_G5  (endoplasmic reticulum)

8173. KLMA 80389 ERAD sec Dsk2p Rad23p Uba1p complex
   KLMA 80389 misf G6 → KLMA 80389 misfolding  (cytoplasm)

8174. KLMA_80389_degradation_misfolding_c
   KLMA 80389 misfolding → KLMA 80389 subunit  (cytoplasm)

8175. r_KLMA_80389_subunit_degradation
   733 ATP + 733 H2O + KLMA 80389 subunit → 733 H+ + 733 ADP + 733 phosphate + 43 L-glycine + 40 L-serine + 22 L-glutamate + 12 L-glutamine + 16 L-aspartate + 43 L-alanine + 30 L-asparagine + 14 L-arginine + 43 L-threonine + 15 L-cysteine + 8 L-tryptophan + 22 L-methionine + 55 L-leucine + 34 L-valine + 46 L-isoleucine + 30 L-lysine + 18 L-proline + 6 L-histidine + 49 L-phenylalanine + 19 L-tyrosine  (cytoplasm)

8176. KLMA_80389_cycle_accumulation
   KLMA_80389_misf → KLMA_80389_misf2  (endoplasmic reticulum)

8177. KLMA_80389 Mature
   KLMA_80389[Golgi] → KLMA 80389 mature[Golgi]  (Golgi)

8178. KLMA_80395 folding into m
   KLMA 80395 peptide → KLMA 80395 folding  (mitochondrion)

8179. KLMA_80395 Misfolding
   KLMA 80395 folding → KLMA 80395 misfolding  (mitochondrion)

8180. KLMA_80395 Misfolding
   KLMA 80395 misfolding → KLMA 80395 subunit  (mitochondrion)

8181. KLMA_80408 folding into mm
   KLMA_80408_peptide → KLMA_80408_folding  (mitochondrial membrane)

8182. KLMA_80408 Misfolding
   KLMA_80408_folding → KLMA_80408_misfolding  (mitochondrial membrane)

8183. KLMA_80408 Misfolding
   KLMA_80408_misfolding → KLMA_80408_subunit  (mitochondrial membrane)

8184. KLMA_80411_ERAD2B
   KLMA_80411_misf → KLMA_80411_misf_G1  (endoplasmic reticulum)

8185. KLMA_80411_ER no real function3
   KLMA_80411_misf_G1 → KLMA_80411_misf_G2  (endoplasmic reticulum)

8186. KLMA_80411_ER no real function4
   KLMA_80411_misf_G2 → KLMA_80411_misf_G3  (endoplasmic reticulum)

8187. KLMA 80411 GPImisfoldII
   KLMA_80411_misf_G3 → KLMA_80411_misf_G4  (endoplasmic reticulum)

8188. KLMA_80411_Survaliancecplx formation of misfoled protein_Yos9p_Hrd3p_Hrd1p_Usa1p_Der1p
   KLMA_80411_misf_G4 → KLMA_80411_misf_G5  (endoplasmic reticulum)

8189. KLMA 80411 ERAD sec Dsk2p Rad23p Uba1p complex
   KLMA 80411 misf G6 → KLMA 80411 misfolding  (cytoplasm)

8190. KLMA_80411_degradation_misfolding_c
   KLMA 80411 misfolding → KLMA 80411 subunit  (cytoplasm)

8191. r_KLMA_80411_subunit_degradation
   743 ATP + 743 H2O + KLMA 80411 subunit → 743 H+ + 743 ADP + 743 phosphate + 40 L-glycine + 55 L-serine + 24 L-glutamate + 28 L-glutamine + 24 L-aspartate + 31 L-alanine + 41 L-asparagine + 21 L-arginine + 38 L-threonine + 4 L-cysteine + 9 L-tryptophan + 23 L-methionine + 40 L-leucine + 40 L-valine + 29 L-isoleucine + 19 L-lysine + 34 L-proline + 14 L-histidine + 32 L-phenylalanine + 27 L-tyrosine  (cytoplasm)

8192. KLMA_80411_cycle_accumulation
   KLMA_80411_misf → KLMA_80411_misf2  (endoplasmic reticulum)

8193. KLMA_80411 Mature
   KLMA_80411[Golgi] → KLMA 80411 mature[Golgi]  (Golgi)

8194. KLMA 80415 M9 ERAD2B
   KLMA_80415_M9_misf → KLMA_80415_M9_misf_G1  (endoplasmic reticulum)

8195. KLMA 80415 M9 GPImisfoldII
   KLMA_80415_M9_misf_G3 → KLMA_80415_M9_misf_G4  (endoplasmic reticulum)

8196. KLMA_80415_M9_Survaliancecplx formation of misfoled protein_Yos9p_Hrd3p_Hrd1p_Usa1p_Der1p
   KLMA_80415_M9_misf_G4 → KLMA_80415_M9_misf_G5  (endoplasmic reticulum)

8197. KLMA_80415_degradation_misfolding_c
   KLMA 80415 misfolding → KLMA 80415 subunit  (cytoplasm)

8198. r_KLMA_80415_subunit_degradation
   1705 ATP + 1705 H2O + KLMA 80415 subunit → 1705 H+ + 1705 ADP + 1705 phosphate + 64 L-glycine + 125 L-serine + 76 L-glutamate + 44 L-glutamine + 64 L-aspartate + 94 L-alanine + 64 L-asparagine + 62 L-arginine + 77 L-threonine + 20 L-cysteine + 18 L-tryptophan + 30 L-methionine + 156 L-leucine + 77 L-valine + 110 L-isoleucine + 76 L-lysine + 36 L-proline + 15 L-histidine + 67 L-phenylalanine + 38 L-tyrosine  (cytoplasm)

8199. KLMA 80415 M9 cycle accumulation
   KLMA_80415_M9_misf → KLMA_80415_M9_misf2  (endoplasmic reticulum)

8200. KLMA 80415 M8 GLNG Golgi N linked glycosylation I sec Och1p complex
   8 GDP-alpha-D-mannose[Golgi] + KLMA 80415 M8[Golgi] → 8 GDP[Golgi] + KLMA 80415 M8 GNG G1[Golgi]  (Golgi)

8201. KLMA 80415 M8 GLNG Golgi N linked glycosylation II sec MPOLI complex
   8 GDP-alpha-D-mannose[Golgi] + KLMA 80415 M8 GNG G1[Golgi] → 8 GDP[Golgi] + KLMA 80415 M8 GNG G2[Golgi]  (Golgi)

8202. KLMA 80415 M8 GLNG Golgi N linked glycosylation III sec MPoLII complex
   62.4 GDP-alpha-D-mannose[Golgi] + KLMA 80415 M8 GNG G2[Golgi] → 62.4 GDP[Golgi] + KLMA 80415 M8 GNG G3[Golgi]  (Golgi)

8203. KLMA 80415 M8 GLNG Golgi N linked glycosylation II sec Mnn1p Mnn2p Mnn5p complex
   8 GDP-alpha-D-mannose[Golgi] + KLMA 80415 M8 GNG G3[Golgi] → 8 GDP[Golgi] + KLMA 80415 M8 GNG G4[Golgi]  (Golgi)

8204. KLMA_80415_M8_GNG_G4 Mature
   KLMA 80415 M8 GNG G4[Golgi] → KLMA 80415 M8 GNG G4 mature[Golgi]  (Golgi)

8205. KLMA_80416_ERAD2B
   KLMA_80416_misf → KLMA_80416_misf_G1  (endoplasmic reticulum)

8206. KLMA_80416_ER no real function3
   KLMA_80416_misf_G1 → KLMA_80416_misf_G2  (endoplasmic reticulum)

8207. KLMA_80416_ER no real function4
   KLMA_80416_misf_G2 → KLMA_80416_misf_G3  (endoplasmic reticulum)

8208. KLMA 80416 GPImisfoldII
   KLMA_80416_misf_G3 → KLMA_80416_misf_G4  (endoplasmic reticulum)

8209. KLMA_80416_Survaliancecplx formation of misfoled protein_Yos9p_Hrd3p_Hrd1p_Usa1p_Der1p
   KLMA_80416_misf_G4 → KLMA_80416_misf_G5  (endoplasmic reticulum)

8210. KLMA 80416 ERAD sec Dsk2p Rad23p Uba1p complex
   KLMA 80416 misf G6 → KLMA 80416 misfolding  (cytoplasm)

8211. KLMA_80416_degradation_misfolding_c
   KLMA 80416 misfolding → KLMA 80416 subunit  (cytoplasm)

8212. r_KLMA_80416_subunit_degradation
   695 ATP + 695 H2O + KLMA 80416 subunit → 695 H+ + 695 ADP + 695 phosphate + 43 L-glycine + 45 L-serine + 24 L-glutamate + 10 L-glutamine + 7 L-aspartate + 31 L-alanine + 26 L-asparagine + 10 L-arginine + 30 L-threonine + 10 L-cysteine + 7 L-tryptophan + 10 L-methionine + 64 L-leucine + 44 L-valine + 60 L-isoleucine + 21 L-lysine + 21 L-proline + 7 L-histidine + 44 L-phenylalanine + 22 L-tyrosine  (cytoplasm)

8213. KLMA_80416_cycle_accumulation
   KLMA_80416_misf → KLMA_80416_misf2  (endoplasmic reticulum)

8214. KLMA_80416 Mature
   KLMA_80416[Golgi] → KLMA 80416 mature[Golgi]  (Golgi)

8215. KLMA_80427_ERAD2B
   KLMA_80427_misf → KLMA_80427_misf_G1  (endoplasmic reticulum)

8216. KLMA_80427_ER no real function3
   KLMA_80427_misf_G1 → KLMA_80427_misf_G2  (endoplasmic reticulum)

8217. KLMA_80427_ER no real function4
   KLMA_80427_misf_G2 → KLMA_80427_misf_G3  (endoplasmic reticulum)

8218. KLMA 80427 GPImisfoldII
   KLMA_80427_misf_G3 → KLMA_80427_misf_G4  (endoplasmic reticulum)

8219. KLMA_80427_Survaliancecplx formation of misfoled protein_Yos9p_Hrd3p_Hrd1p_Usa1p_Der1p
   KLMA_80427_misf_G4 → KLMA_80427_misf_G5  (endoplasmic reticulum)

8220. KLMA 80427 ERAD sec Dsk2p Rad23p Uba1p complex
   KLMA 80427 misf G6 → KLMA 80427 misfolding  (cytoplasm)

8221. KLMA_80427_degradation_misfolding_c
   KLMA 80427 misfolding → KLMA 80427 subunit  (cytoplasm)

8222. r_KLMA_80427_subunit_degradation
   674 ATP + 674 H2O + KLMA 80427 subunit → 674 H+ + 674 ADP + 674 phosphate + 50 L-glycine + 43 L-serine + 19 L-glutamate + 7 L-glutamine + 14 L-aspartate + 49 L-alanine + 25 L-asparagine + 16 L-arginine + 30 L-threonine + 13 L-cysteine + 15 L-tryptophan + 19 L-methionine + 46 L-leucine + 39 L-valine + 33 L-isoleucine + 16 L-lysine + 17 L-proline + 8 L-histidine + 37 L-phenylalanine + 24 L-tyrosine  (cytoplasm)

8223. KLMA_80427_cycle_accumulation
   KLMA_80427_misf → KLMA_80427_misf2  (endoplasmic reticulum)

8224. KLMA_80427 Mature
   KLMA_80427[Golgi] → KLMA 80427 mature[Golgi]  (Golgi)

8225. KLMA 90002 OG M1 ERAD2B
   KLMA_90002_OG_M1_misf → KLMA_90002_OG_M1_misf_G1  (endoplasmic reticulum)

8226. KLMA_90002_OG_M1_ER no real function3
   KLMA_90002_OG_M1_misf_G1 → KLMA_90002_OG_M1_misf_G2  (endoplasmic reticulum)

8227. KLMA_90002_OG_M1_ER no real function4
   KLMA_90002_OG_M1_misf_G2 → KLMA_90002_OG_M1_misf_G3  (endoplasmic reticulum)

8228. KLMA 90002 OG M1 GPImisfoldII
   KLMA_90002_OG_M1_misf_G3 → KLMA_90002_OG_M1_misf_G4  (endoplasmic reticulum)

8229. KLMA_90002_OG_M1_Survaliancecplx formation of misfoled protein_Yos9p_Hrd3p_Hrd1p_Usa1p_Der1p
   KLMA_90002_OG_M1_misf_G4 → KLMA_90002_OG_M1_misf_G5  (endoplasmic reticulum)

8230. KLMA_90002_degradation_misfolding_c
   KLMA 90002 misfolding → KLMA 90002 subunit  (cytoplasm)

8231. r_KLMA_90002_subunit_degradation
   293 ATP + 293 H2O + KLMA 90002 subunit → 293 H+ + 293 ADP + 293 phosphate + 11 L-glycine + 15 L-serine + 15 L-glutamate + 10 L-glutamine + 13 L-aspartate + 14 L-alanine + 7 L-asparagine + 5 L-arginine + 11 L-threonine + 3 L-cysteine + 5 L-tryptophan + 4 L-methionine + 24 L-leucine + 19 L-valine + 26 L-isoleucine + 7 L-lysine + 11 L-proline + 5 L-histidine + 12 L-phenylalanine + 10 L-tyrosine  (cytoplasm)

8232. KLMA 90002 OG M1 cycle accumulation
   KLMA_90002_OG_M1_misf → KLMA_90002_OG_M1_misf2  (endoplasmic reticulum)

8233. KLMA 90002 OG M1 GLOG Golgi O linked manosylation I sec Kre2p ktr1p ktr3p complex
   3 GDP-alpha-D-mannose[Golgi] + KLMA 90002 OG M1[Golgi] → 3 GDP[Golgi] + KLMA 90002 OG M1 GOG G1[Golgi]  (Golgi)

8234. KLMA 90002 OG M1 GLOG Golgi O linked manosylation II sec Mnn1p complex
   2 GDP-alpha-D-mannose[Golgi] + KLMA 90002 OG M1 GOG G1[Golgi] → 2 GDP[Golgi] + KLMA 90002 OG M1 GOG G2[Golgi]  (Golgi)

8235. KLMA_90002_OG_M1_GOG_G2 Mature
   KLMA 90002 OG M1 GOG G2[Golgi] → KLMA 90002 OG M1 GOG G2 mature[Golgi]  (Golgi)

8236. KLMA 90003 OG M1 M9 ERAD2B
   KLMA_90003_OG_M1_M9_misf → KLMA_90003_OG_M1_M9_misf_G1  (endoplasmic reticulum)

8237. KLMA 90003 OG M1 M9 GPImisfoldII
   KLMA_90003_OG_M1_M9_misf_G3 → KLMA_90003_OG_M1_M9_misf_G4  (endoplasmic reticulum)

8238. KLMA_90003_OG_M1_M9_Survaliancecplx formation of misfoled protein_Yos9p_Hrd3p_Hrd1p_Usa1p_Der1p
   KLMA_90003_OG_M1_M9_misf_G4 → KLMA_90003_OG_M1_M9_misf_G5  (endoplasmic reticulum)

8239. KLMA_90003_degradation_misfolding_c
   KLMA 90003 misfolding → KLMA 90003 subunit  (cytoplasm)

8240. r_KLMA_90003_subunit_degradation
   471 ATP + 471 H2O + KLMA 90003 subunit → 471 H+ + 471 ADP + 471 phosphate + 30 L-glycine + 23 L-serine + 6 L-glutamate + 7 L-glutamine + 7 L-aspartate + 21 L-alanine + 16 L-asparagine + 10 L-arginine + 16 L-threonine + 5 L-cysteine + 8 L-tryptophan + 11 L-methionine + 42 L-leucine + 34 L-valine + 37 L-isoleucine + 6 L-lysine + 18 L-proline + 13 L-histidine + 37 L-phenylalanine + 17 L-tyrosine  (cytoplasm)

8241. KLMA 90003 OG M1 M9 cycle accumulation
   KLMA_90003_OG_M1_M9_misf → KLMA_90003_OG_M1_M9_misf2  (endoplasmic reticulum)

8242. KLMA 90003 OG M1 M8 GLNG Golgi N linked glycosylation I sec Och1p complex
   GDP-alpha-D-mannose[Golgi] + KLMA 90003 OG M1 M8[Golgi] → GDP[Golgi] + KLMA 90003 OG M1 M8 GNG G1[Golgi]  (Golgi)

8243. KLMA 90003 OG M1 M8 GLNG Golgi N linked glycosylation II sec MPOLI complex
   GDP-alpha-D-mannose[Golgi] + KLMA 90003 OG M1 M8 GNG G1[Golgi] → GDP[Golgi] + KLMA 90003 OG M1 M8 GNG G2[Golgi]  (Golgi)

8244. KLMA 90003 OG M1 M8 GLNG Golgi N linked glycosylation III sec MPoLII complex
   7.8 GDP-alpha-D-mannose[Golgi] + KLMA 90003 OG M1 M8 GNG G2[Golgi] → 7.8 GDP[Golgi] + KLMA 90003 OG M1 M8 GNG G3[Golgi]  (Golgi)

8245. KLMA 90003 OG M1 M8 GLNG Golgi N linked glycosylation II sec Mnn1p Mnn2p Mnn5p complex
   GDP-alpha-D-mannose[Golgi] + KLMA 90003 OG M1 M8 GNG G3[Golgi] → GDP[Golgi] + KLMA 90003 OG M1 M8 GNG G4[Golgi]  (Golgi)

8246. KLMA 90003 OG M1 M8 GNG G4 GLOG Golgi O linked manosylation I sec Kre2p ktr1p ktr3p complex
   3 GDP-alpha-D-mannose[Golgi] + KLMA 90003 OG M1 M8 GNG G4[Golgi] → 3 GDP[Golgi] + KLMA 90003 OG M1 M8 GNG G4 GOG G1[Golgi]  (Golgi)

8247. KLMA 90003 OG M1 M8 GNG G4 GLOG Golgi O linked manosylation II sec Mnn1p complex
   2 GDP-alpha-D-mannose[Golgi] + KLMA 90003 OG M1 M8 GNG G4 GOG G1[Golgi] → 2 GDP[Golgi] + KLMA 90003 OG M1 M8 GNG G4 GOG G2[Golgi]  (Golgi)

8248. KLMA_90003_OG_M1_M8_GNG_G4_GOG_G2 Mature
   KLMA 90003 OG M1 M8 GNG G4 GOG G2[Golgi] → KLMA 90003 OG M1 M8 GNG G4 GOG G2 mature[Golgi]  (Golgi)

8249. KLMA_90009_ERAD2B
   KLMA_90009_misf → KLMA_90009_misf_G1  (endoplasmic reticulum)

8250. KLMA_90009_ER no real function3
   KLMA_90009_misf_G1 → KLMA_90009_misf_G2  (endoplasmic reticulum)

8251. KLMA_90009_ER no real function4
   KLMA_90009_misf_G2 → KLMA_90009_misf_G3  (endoplasmic reticulum)

8252. KLMA 90009 GPImisfoldII
   KLMA_90009_misf_G3 → KLMA_90009_misf_G4  (endoplasmic reticulum)

8253. KLMA_90009_Survaliancecplx formation of misfoled protein_Yos9p_Hrd3p_Hrd1p_Usa1p_Der1p
   KLMA_90009_misf_G4 → KLMA_90009_misf_G5  (endoplasmic reticulum)

8254. KLMA 90009 ERAD sec Dsk2p Rad23p Uba1p complex
   KLMA 90009 misf G6 → KLMA 90009 misfolding  (cytoplasm)

8255. KLMA_90009_degradation_misfolding_c
   KLMA 90009 misfolding → KLMA 90009 subunit  (cytoplasm)

8256. r_KLMA_90009_subunit_degradation
   35 ATP + 35 H2O + KLMA 90009 subunit → 35 H+ + 35 ADP + 35 phosphate + 2 L-serine + 2 L-glutamine + L-alanine + 2 L-arginine + L-methionine + 8 L-leucine + 2 L-valine + 3 L-isoleucine + L-lysine + L-proline + 3 L-phenylalanine + 2 L-tyrosine  (cytoplasm)

8257. KLMA_90009_cycle_accumulation
   KLMA_90009_misf → KLMA_90009_misf2  (endoplasmic reticulum)

8258. KLMA_90009 Mature
   KLMA_90009[Golgi] → KLMA 90009 mature[Golgi]  (Golgi)

8259. KLMA 90010 OG M1 M9 ERAD2B
   KLMA_90010_OG_M1_M9_misf → KLMA_90010_OG_M1_M9_misf_G1  (endoplasmic reticulum)

8260. KLMA 90010 OG M1 M9 GPImisfoldII
   KLMA_90010_OG_M1_M9_misf_G3 → KLMA_90010_OG_M1_M9_misf_G4  (endoplasmic reticulum)

8261. KLMA_90010_OG_M1_M9_Survaliancecplx formation of misfoled protein_Yos9p_Hrd3p_Hrd1p_Usa1p_Der1p
   KLMA_90010_OG_M1_M9_misf_G4 → KLMA_90010_OG_M1_M9_misf_G5  (endoplasmic reticulum)

8262. KLMA_90010_degradation_misfolding_c
   KLMA 90010 misfolding → KLMA 90010 subunit  (cytoplasm)

8263. r_KLMA_90010_subunit_degradation
   305 ATP + 305 H2O + KLMA 90010 subunit → 305 H+ + 305 ADP + 305 phosphate + 18 L-glycine + 24 L-serine + 3 L-glutamate + 3 L-glutamine + 3 L-aspartate + 11 L-alanine + 9 L-asparagine + 2 L-arginine + 15 L-threonine + 5 L-tryptophan + 4 L-methionine + 42 L-leucine + 19 L-valine + 28 L-isoleucine + 6 L-lysine + 8 L-proline + 4 L-histidine + 23 L-phenylalanine + 9 L-tyrosine  (cytoplasm)

8264. KLMA 90010 OG M1 M9 cycle accumulation
   KLMA_90010_OG_M1_M9_misf → KLMA_90010_OG_M1_M9_misf2  (endoplasmic reticulum)

8265. KLMA 90010 OG M1 M8 GLNG Golgi N linked glycosylation I sec Och1p complex
   GDP-alpha-D-mannose[Golgi] + KLMA 90010 OG M1 M8[Golgi] → GDP[Golgi] + KLMA 90010 OG M1 M8 GNG G1[Golgi]  (Golgi)

8266. KLMA 90010 OG M1 M8 GLNG Golgi N linked glycosylation II sec MPOLI complex
   GDP-alpha-D-mannose[Golgi] + KLMA 90010 OG M1 M8 GNG G1[Golgi] → GDP[Golgi] + KLMA 90010 OG M1 M8 GNG G2[Golgi]  (Golgi)

8267. KLMA 90010 OG M1 M8 GLNG Golgi N linked glycosylation III sec MPoLII complex
   7.8 GDP-alpha-D-mannose[Golgi] + KLMA 90010 OG M1 M8 GNG G2[Golgi] → 7.8 GDP[Golgi] + KLMA 90010 OG M1 M8 GNG G3[Golgi]  (Golgi)

8268. KLMA 90010 OG M1 M8 GLNG Golgi N linked glycosylation II sec Mnn1p Mnn2p Mnn5p complex
   GDP-alpha-D-mannose[Golgi] + KLMA 90010 OG M1 M8 GNG G3[Golgi] → GDP[Golgi] + KLMA 90010 OG M1 M8 GNG G4[Golgi]  (Golgi)

8269. KLMA 90010 OG M1 M8 GNG G4 GLOG Golgi O linked manosylation I sec Kre2p ktr1p ktr3p complex
   3 GDP-alpha-D-mannose[Golgi] + KLMA 90010 OG M1 M8 GNG G4[Golgi] → 3 GDP[Golgi] + KLMA 90010 OG M1 M8 GNG G4 GOG G1[Golgi]  (Golgi)

8270. KLMA 90010 OG M1 M8 GNG G4 GLOG Golgi O linked manosylation II sec Mnn1p complex
   2 GDP-alpha-D-mannose[Golgi] + KLMA 90010 OG M1 M8 GNG G4 GOG G1[Golgi] → 2 GDP[Golgi] + KLMA 90010 OG M1 M8 GNG G4 GOG G2[Golgi]  (Golgi)

8271. KLMA_90010_OG_M1_M8_GNG_G4_GOG_G2 Mature
   KLMA 90010 OG M1 M8 GNG G4 GOG G2[Golgi] → KLMA 90010 OG M1 M8 GNG G4 GOG G2 mature[Golgi]  (Golgi)

8272. KLMA 90011 OG M1 M9 ERAD2B
   KLMA_90011_OG_M1_M9_misf → KLMA_90011_OG_M1_M9_misf_G1  (endoplasmic reticulum)

8273. KLMA 90011 OG M1 M9 GPImisfoldII
   KLMA_90011_OG_M1_M9_misf_G3 → KLMA_90011_OG_M1_M9_misf_G4  (endoplasmic reticulum)

8274. KLMA_90011_OG_M1_M9_Survaliancecplx formation of misfoled protein_Yos9p_Hrd3p_Hrd1p_Usa1p_Der1p
   KLMA_90011_OG_M1_M9_misf_G4 → KLMA_90011_OG_M1_M9_misf_G5  (endoplasmic reticulum)

8275. KLMA_90011_degradation_misfolding_c
   KLMA 90011 misfolding → KLMA 90011 subunit  (cytoplasm)

8276. r_KLMA_90011_subunit_degradation
   322 ATP + 322 H2O + KLMA 90011 subunit → 322 H+ + 322 ADP + 322 phosphate + 20 L-glycine + 14 L-serine + 5 L-glutamate + 3 L-glutamine + 5 L-aspartate + 19 L-alanine + 6 L-asparagine + 5 L-arginine + 22 L-threonine + L-cysteine + 9 L-tryptophan + 9 L-methionine + 33 L-leucine + 21 L-valine + 25 L-isoleucine + 2 L-lysine + 6 L-proline + 12 L-histidine + 15 L-phenylalanine + 17 L-tyrosine  (cytoplasm)

8277. KLMA 90011 OG M1 M9 cycle accumulation
   KLMA_90011_OG_M1_M9_misf → KLMA_90011_OG_M1_M9_misf2  (endoplasmic reticulum)

8278. KLMA 90011 OG M1 M8 GLNG Golgi N linked glycosylation I sec Och1p complex
   GDP-alpha-D-mannose[Golgi] + KLMA 90011 OG M1 M8[Golgi] → GDP[Golgi] + KLMA 90011 OG M1 M8 GNG G1[Golgi]  (Golgi)

8279. KLMA 90011 OG M1 M8 GLNG Golgi N linked glycosylation II sec MPOLI complex
   GDP-alpha-D-mannose[Golgi] + KLMA 90011 OG M1 M8 GNG G1[Golgi] → GDP[Golgi] + KLMA 90011 OG M1 M8 GNG G2[Golgi]  (Golgi)

8280. KLMA 90011 OG M1 M8 GLNG Golgi N linked glycosylation III sec MPoLII complex
   7.8 GDP-alpha-D-mannose[Golgi] + KLMA 90011 OG M1 M8 GNG G2[Golgi] → 7.8 GDP[Golgi] + KLMA 90011 OG M1 M8 GNG G3[Golgi]  (Golgi)

8281. KLMA 90011 OG M1 M8 GLNG Golgi N linked glycosylation II sec Mnn1p Mnn2p Mnn5p complex
   GDP-alpha-D-mannose[Golgi] + KLMA 90011 OG M1 M8 GNG G3[Golgi] → GDP[Golgi] + KLMA 90011 OG M1 M8 GNG G4[Golgi]  (Golgi)

8282. KLMA 90011 OG M1 M8 GNG G4 GLOG Golgi O linked manosylation I sec Kre2p ktr1p ktr3p complex
   3 GDP-alpha-D-mannose[Golgi] + KLMA 90011 OG M1 M8 GNG G4[Golgi] → 3 GDP[Golgi] + KLMA 90011 OG M1 M8 GNG G4 GOG G1[Golgi]  (Golgi)

8283. KLMA 90011 OG M1 M8 GNG G4 GLOG Golgi O linked manosylation II sec Mnn1p complex
   2 GDP-alpha-D-mannose[Golgi] + KLMA 90011 OG M1 M8 GNG G4 GOG G1[Golgi] → 2 GDP[Golgi] + KLMA 90011 OG M1 M8 GNG G4 GOG G2[Golgi]  (Golgi)

8284. KLMA_90011_OG_M1_M8_GNG_G4_GOG_G2 Mature
   KLMA 90011 OG M1 M8 GNG G4 GOG G2[Golgi] → KLMA 90011 OG M1 M8 GNG G4 GOG G2 mature[Golgi]  (Golgi)

8285. KLMA 90012 OG M1 ERAD2B
   KLMA_90012_OG_M1_misf → KLMA_90012_OG_M1_misf_G1  (endoplasmic reticulum)

8286. KLMA_90012_OG_M1_ER no real function3
   KLMA_90012_OG_M1_misf_G1 → KLMA_90012_OG_M1_misf_G2  (endoplasmic reticulum)

8287. KLMA_90012_OG_M1_ER no real function4
   KLMA_90012_OG_M1_misf_G2 → KLMA_90012_OG_M1_misf_G3  (endoplasmic reticulum)

8288. KLMA 90012 OG M1 GPImisfoldII
   KLMA_90012_OG_M1_misf_G3 → KLMA_90012_OG_M1_misf_G4  (endoplasmic reticulum)

8289. KLMA_90012_OG_M1_Survaliancecplx formation of misfoled protein_Yos9p_Hrd3p_Hrd1p_Usa1p_Der1p
   KLMA_90012_OG_M1_misf_G4 → KLMA_90012_OG_M1_misf_G5  (endoplasmic reticulum)

8290. KLMA_90012_degradation_misfolding_c
   KLMA 90012 misfolding → KLMA 90012 subunit  (cytoplasm)

8291. r_KLMA_90012_subunit_degradation
   70 ATP + 70 H2O + KLMA 90012 subunit → 70 H+ + 70 ADP + 70 phosphate + 5 L-glycine + 5 L-serine + L-glutamate + L-glutamine + L-aspartate + 7 L-alanine + L-asparagine + L-arginine + 2 L-threonine + L-cysteine + 2 L-methionine + 10 L-leucine + 3 L-valine + 6 L-isoleucine + L-lysine + 2 L-proline + 5 L-phenylalanine + L-tyrosine  (cytoplasm)

8292. KLMA 90012 OG M1 cycle accumulation
   KLMA_90012_OG_M1_misf → KLMA_90012_OG_M1_misf2  (endoplasmic reticulum)

8293. KLMA 90012 OG M1 GLOG Golgi O linked manosylation I sec Kre2p ktr1p ktr3p complex
   3 GDP-alpha-D-mannose[Golgi] + KLMA 90012 OG M1[Golgi] → 3 GDP[Golgi] + KLMA 90012 OG M1 GOG G1[Golgi]  (Golgi)

8294. KLMA 90012 OG M1 GLOG Golgi O linked manosylation II sec Mnn1p complex
   2 GDP-alpha-D-mannose[Golgi] + KLMA 90012 OG M1 GOG G1[Golgi] → 2 GDP[Golgi] + KLMA 90012 OG M1 GOG G2[Golgi]  (Golgi)

8295. KLMA_90012_OG_M1_GOG_G2 Mature
   KLMA 90012 OG M1 GOG G2[Golgi] → KLMA 90012 OG M1 GOG G2 mature[Golgi]  (Golgi)

8296. r_KLMA_10005_SP_degradation
   27 ATP + 27 H2O + KLMA 10005 sp → 27 H+ + 27 ADP + 27 phosphate + 2 L-glycine + 7 L-serine + L-glutamine + L-aspartate + 3 L-alanine + L-methionine + 2 L-leucine + L-valine + 2 L-lysine + L-histidine  (cytoplasm)

8297. r_KLMA_10009_SP_degradation
   27 ATP + 27 H2O + KLMA 10009 sp → 27 H+ + 27 ADP + 27 phosphate + 3 L-serine + 3 L-glutamate + 2 L-glutamine + L-aspartate + L-asparagine + L-arginine + L-methionine + 3 L-leucine + 3 L-lysine + L-proline + 2 L-histidine  (cytoplasm)

8298. r_KLMA_10024_SP_degradation
   27 ATP + 27 H2O + KLMA 10024 sp → 27 H+ + 27 ADP + 27 phosphate + 3 L-serine + L-glutamate + 2 L-glutamine + 2 L-aspartate + L-asparagine + L-arginine + 2 L-threonine + L-tryptophan + L-methionine + L-leucine + 2 L-valine + 2 L-isoleucine + L-lysine + L-proline  (cytoplasm)

8299. r_KLMA_10032_SP_degradation
   27 ATP + 27 H2O + KLMA 10032 sp → 27 H+ + 27 ADP + 27 phosphate + 2 L-glycine + 2 L-serine + L-glutamate + L-aspartate + L-alanine + 2 L-arginine + L-threonine + L-methionine + 2 L-leucine + 4 L-valine + L-isoleucine + 2 L-lysine + L-phenylalanine  (cytoplasm)

8300. r_KLMA_10053_SP_degradation
   27 ATP + 27 H2O + KLMA 10053 sp → 27 H+ + 27 ADP + 27 phosphate + 2 L-glycine + 3 L-serine + 2 L-glutamate + L-glutamine + L-aspartate + 2 L-alanine + 2 L-asparagine + 2 L-arginine + L-methionine + 2 L-valine + L-proline + L-phenylalanine + L-tyrosine  (cytoplasm)

8301. r_KLMA_10078_SP_degradation
   27 ATP + 27 H2O + KLMA 10078 sp → 27 H+ + 27 ADP + 27 phosphate + L-glycine + L-glutamate + L-glutamine + L-alanine + L-asparagine + 3 L-arginine + 2 L-threonine + L-tryptophan + L-methionine + 2 L-valine + L-proline + 2 L-phenylalanine + 4 L-tyrosine  (cytoplasm)

8302. r_KLMA_10102_subunit_degradation
   604 ATP + 604 H2O + KLMA 10102 subunit → 604 H+ + 604 ADP + 604 phosphate + 28 L-glycine + 43 L-serine + 17 L-glutamate + 10 L-glutamine + 16 L-aspartate + 29 L-alanine + 25 L-asparagine + 13 L-arginine + 31 L-threonine + 8 L-cysteine + 2 L-tryptophan + 16 L-methionine + 52 L-leucine + 24 L-valine + 57 L-isoleucine + 21 L-lysine + 15 L-proline + 11 L-histidine + 35 L-phenylalanine + 13 L-tyrosine  (cytoplasm)

8303. r_KLMA_10125_subunit_degradation
   614 ATP + 614 H2O + KLMA 10125 subunit → 614 H+ + 614 ADP + 614 phosphate + 33 L-glycine + 31 L-serine + 25 L-glutamate + 13 L-glutamine + 35 L-aspartate + 28 L-alanine + 26 L-asparagine + 21 L-arginine + 27 L-threonine + 2 L-cysteine + 5 L-tryptophan + 13 L-methionine + 62 L-leucine + 35 L-valine + 20 L-isoleucine + 26 L-lysine + 29 L-proline + 8 L-histidine + 20 L-phenylalanine + 15 L-tyrosine  (cytoplasm)

8304. r_KLMA_10153_subunit_degradation
   1036 ATP + 1036 H2O + KLMA 10153 subunit → 1036 H+ + 1036 ADP + 1036 phosphate + 68 L-glycine + 59 L-serine + 48 L-glutamate + 28 L-glutamine + 47 L-aspartate + 68 L-alanine + 37 L-asparagine + 32 L-arginine + 53 L-threonine + 9 L-cysteine + 9 L-tryptophan + 19 L-methionine + 70 L-leucine + 41 L-valine + 49 L-isoleucine + 52 L-lysine + 41 L-proline + 17 L-histidine + 33 L-phenylalanine + 18 L-tyrosine  (cytoplasm)

8305. r_KLMA_10163_subunit_degradation
   425 ATP + 425 H2O + KLMA 10163 subunit → 425 H+ + 425 ADP + 425 phosphate + 15 L-glycine + 26 L-serine + 22 L-glutamate + 12 L-glutamine + 18 L-aspartate + 16 L-alanine + 18 L-asparagine + 10 L-arginine + 17 L-threonine + 3 L-cysteine + 7 L-tryptophan + 9 L-methionine + 29 L-leucine + 16 L-valine + 29 L-isoleucine + 29 L-lysine + 15 L-proline + 12 L-histidine + 15 L-phenylalanine + 10 L-tyrosine  (cytoplasm)

8306. r_KLMA_10169_SP_degradation
   27 ATP + 27 H2O + KLMA 10169 sp → 27 H+ + 27 ADP + 27 phosphate + 2 L-glycine + 4 L-serine + 2 L-glutamine + L-alanine + L-asparagine + L-threonine + L-methionine + L-leucine + 4 L-valine + 2 L-isoleucine + 2 L-proline  (cytoplasm)

8307. r_KLMA_10216_SP_degradation
   26 ATP + 26 H2O + KLMA 10216 sp → 26 H+ + 26 ADP + 26 phosphate + L-serine + L-glutamine + 2 L-alanine + L-arginine + L-methionine + 4 L-leucine + 2 L-valine + 2 L-isoleucine + L-proline + 5 L-phenylalanine  (cytoplasm)